AGORA 1.03 Bacillus cereus AH187 (F4810/72): Exchange/demand reaction
Organism: Bacillus cereus AH187 (F4810/72)
193 reactions and 126 genes.

1. Demand for ATP, Cytosolic (DM_atp_c_)
   ATP + H2O => ADP + H+ + phosphate  (cytosol)

2. DNA replication (dreplication)
   => DNA replication  (cytosol)
   Genes: 6666666.58844.peg.335 and 6666666.58844.peg.334 and 6666666.58844.peg.4584 and (6666666.58844.peg.4858 or 6666666.58844.peg.4189) and 6666666.58844.peg.4613 and (6666666.58844.peg.4885 or 6666666.58844.peg.3807) and 6666666.58844.peg.4062 and (6666666.58844.peg.5780 or 6666666.58844.peg.2492) and 6666666.58844.peg.4349 and 6666666.58844.peg.357 and 6666666.58844.peg.4350 and 6666666.58844.peg.3794 and 6666666.58844.peg.4047 and (6666666.58844.peg.330 or 6666666.58844.peg.2971) and 6666666.58844.peg.348 and 6666666.58844.peg.626 and (6666666.58844.peg.331 or 6666666.58844.peg.2930 or 6666666.58844.peg.51 or 6666666.58844.peg.2928) and 6666666.58844.peg.4082 and (6666666.58844.peg.143 or 6666666.58844.peg.1863 or 6666666.58844.peg.2659 or 6666666.58844.peg.3946) and 6666666.58844.peg.627 and 6666666.58844.peg.3793

3. Protein biosynthesis (pbiosynthesis)
   => Protein biosynthesis  (cytosol)
   Genes: 6666666.58844.peg.403 and 6666666.58844.peg.456 and 6666666.58844.peg.457 and 6666666.58844.peg.452 and 6666666.58844.peg.442 and 6666666.58844.peg.5779 and 6666666.58844.peg.419 and 6666666.58844.peg.454 and 6666666.58844.peg.444 and 6666666.58844.peg.443 and 6666666.58844.peg.5634 and 6666666.58844.peg.4841 and (6666666.58844.peg.4856 or 6666666.58844.peg.2670) and (6666666.58844.peg.1535 or 6666666.58844.peg.3552) and 6666666.58844.peg.4842 and 6666666.58844.peg.4734 and 6666666.58844.peg.436 and 6666666.58844.peg.448 and 6666666.58844.peg.5028 and 6666666.58844.peg.4041 and 6666666.58844.peg.4599 and 6666666.58844.peg.466 and 6666666.58844.peg.4843 and 6666666.58844.peg.642 and (6666666.58844.peg.5355 or 6666666.58844.peg.4947) and 6666666.58844.peg.389 and 6666666.58844.peg.459 and (6666666.58844.peg.4080 or 6666666.58844.peg.3464) and (6666666.58844.peg.4692 or 6666666.58844.peg.2508) and 6666666.58844.peg.473 and 6666666.58844.peg.445 and 6666666.58844.peg.5795 and 6666666.58844.peg.474 and 6666666.58844.peg.429 and 6666666.58844.peg.4072 and 6666666.58844.peg.4854 and 6666666.58844.peg.4853 and 6666666.58844.peg.4141 and (6666666.58844.peg.342 or 6666666.58844.peg.671) and 6666666.58844.peg.465 and 6666666.58844.peg.441 and 6666666.58844.peg.5781 and 6666666.58844.peg.449 and 6666666.58844.peg.450 and (6666666.58844.peg.4111 or 6666666.58844.peg.2504) and 6666666.58844.peg.435 and 6666666.58844.peg.364 and 6666666.58844.peg.446 and 6666666.58844.peg.451 and 6666666.58844.peg.455 and 6666666.58844.peg.643 and 6666666.58844.peg.458 and 6666666.58844.peg.4693 and 6666666.58844.peg.4678 and 6666666.58844.peg.417 and 6666666.58844.peg.4747 and 6666666.58844.peg.641 and 6666666.58844.peg.428 and 6666666.58844.peg.453 and 6666666.58844.peg.4022 and 6666666.58844.peg.440 and 6666666.58844.peg.447 and 6666666.58844.peg.4612 and 6666666.58844.peg.4944 and 6666666.58844.peg.5776 and 6666666.58844.peg.430 and (6666666.58844.peg.2499 or 6666666.58844.peg.5667) and 6666666.58844.peg.439 and 6666666.58844.peg.4054 and 6666666.58844.peg.464 and (6666666.58844.peg.424 or 6666666.58844.peg.4632 or 6666666.58844.peg.4557) and 6666666.58844.peg.4058 and 6666666.58844.peg.468 and 6666666.58844.peg.4732

4. RNA transcription (rtranscription)
   => RNA transcription  (cytosol)
   Genes: 6666666.58844.peg.1892 and 6666666.58844.peg.4583 and 6666666.58844.peg.5794 and 6666666.58844.peg.5772 and 6666666.58844.peg.467 and 6666666.58844.peg.4055 and 6666666.58844.peg.5773 and 6666666.58844.peg.433 and 6666666.58844.peg.4063 and 6666666.58844.peg.432 and 6666666.58844.peg.4030

Boundary reactions, cytosol, leaves the system: 2-(Hydroxymethyl)phenol; 4-Hydroxy-benzyl alcohol; 5-deoxyribose; 5-Methylthio-D-ribose; glycolaldehyde; Hydroquinone; cardiolipin (tetratetradecanoyl, n-C14:0); cardiolipin (tetrahexadecanoyl, n-C16:0); cardiolipin (tetraoctadecanoyl, n-C18:0); cardiolipin (12-methyl-tetradecanoyl, anteiso-C15); cardiolipin (14-methyl-hexadecanoyl, anteiso-C17); cardiolipin (12-methyl-tridecanoyl, iso-C14); cardiolipin (13-methyl-tetradecanoyl, iso-C15); cardiolipin (14-methyl-pentadecanoyl, iso-C16); cardiolipin (15-methyl-hexadecanoyl, iso-C17); 5-Deoxyadenosine.

Boundary reactions, cytosol, both ways: 4,5-dihydroxy-2,3-pentanedione; Produced biomass; Peptidoglycan polymer (n-1 subunits).

Boundary reactions, extracellular space, both ways: 1,2-Diacyl-sn-glycerol (dioctadecanoyl, n-C18:0); 2-Hydroxyphenylacetate; 4-Aminobutanoate; 5-Methylthioadenosine; L-cysteate(1-); L-kynurenine; Tyr-194 of apo-glycogenin protein (primer for glycogen synthesis); acetate; acetoacetate; acetaldehyde; N-acetyl-D-glucosamine; (R)-Acetoin; Adenosine; D-alanine; L-alanine; L-alanyl-L-aspartate; L-alanyl-L-glutamine; L-alanyl-L-glutamate; L-alanylglycine; L-alanyl-L-histidine; L-alanyl-L-leucine; L-alanyl-L-threonine; L-arabinose; Arbutin; L-argininium(1+); Arsenobetaine; L-asparagine; arsenite; arsenate; L-aspartate(1-); (R)-3-hydroxybutyrate; R R 2 3 Butanediol; Biotin; butyrate; butanesulfonate; calcium(2+); Cadmium; cellobiose; L-cysteinylglycine; Choline; Citrate; Chloride; carbon dioxide; Co2+; crotonobetaine; Cu2+; L-cysteine; Cytidine; 2-deoxyadenosine; Deoxycytidine; laurate; Dextrin; Deoxyguanosine; Deoxyinosine; 2-deoxy-D-ribose; Deoxyuridine; ethanesulfonate; ethanol; Fe2+; Fe3+; Formate; D-Fructose; Fumarate; galactitol; D-Glucosamine; gamma-butyrobetaine; glycolaldehyde; D-glucose; D-gluconate; L-glutamine; L-glutamate(1-); Glycine; Glycyl-L-asparagine; Glycyl-L-aspartate; glycine betaine; Glycerol; Glycerol 3-phosphate; Gly-Cys; Glycyl-L-glutamine; Glycyl-L-glutamate; glycogen, structure 2 (glycogenin-1,6-{7[1,4-Glc], 4[1,4-Glc]}); glycogen, structure 4 (glycogenin-1,6-{2[1,4-Glc], [1,4-Glc]}); glycogen, structure 5 (glycogenin-2[1,4-Glc]); Glycylleucine; Glycyl-L-methionine; Glycylphenylalanine; Glycylproline; Glycyl-L-tyrosine; proton; Hydrogen; Water; Hydrogen sulfide; Hexadecanoate (n-C16:0); hexanesulfonate; Hg2+; L-histidine; Hypoxanthine; L-isoleucine; indole-3-acetate; Inosine; Isethionic acid; potassium; Kestose (2 fru, 1 glc inulin-type fructo-oligosaccharide); Kestopentaose (4 fru, 1 glc inulin-type fructo-oligosaccharide); Kestotetraose (3 fru, 1 glc inulin-type fructo-oligosaccharide); (R)-lactate; (S)-lactate; L-leucine; L-lysinium(1+); (S)-malate(2-); Maltose; Maltohexaose; maltotriose; D-Mannose; D-Methionine; L-methionine; L-methionyl-L-alanine; L-methionine-R-sulfoxide; L-Methionine Sulfoxide; magnesium; Mn2+; D-Mannitol; Molybdate; 3-(n-Morpholino)Propanesulfonic Acid; methanesulfonate; Sodium; Nicotinate; Ammonium; NMN; Nitrite; Nitrate; O2; octadecanoate (n-C18:0); Ornithine; oxalate(2-); Lead; L-phenylalanine; Protoheme; hydrogenphosphate; (R)-Pantothenate; propionate; Diphosphate; L-proline; Putrescine; Ubiquinone-8; D-ribose; Riboflavin; Salicin; D-glucitol; D-serine.

Boundary reactions, extracellular space, both ways: L-serine; sulfate; Spermidine; starch, structure 1 (1,6-{7[1,4-Glc], 4[1,4-Glc]}); starch, structure 2 (1,6-{2[1,4-Glc], [1,4-Glc]}); Succinate; Sucrose; sulfoacetate; Taurine; L-threonine; Thymidine; Trehalose; tetradecanoate (n-C14:0); L-tyrosine; uracil; Urea; Uridine; L-valine; Xanthine; Zinc.

Genes: 6666666.58844.peg.335, 6666666.58844.peg.334, 6666666.58844.peg.4584, 6666666.58844.peg.4858, 6666666.58844.peg.4189, 6666666.58844.peg.4613, 6666666.58844.peg.4885, 6666666.58844.peg.3807, 6666666.58844.peg.4062, 6666666.58844.peg.5780, 6666666.58844.peg.2492, 6666666.58844.peg.4349, 6666666.58844.peg.357, 6666666.58844.peg.4350, 6666666.58844.peg.3794, 6666666.58844.peg.4047, 6666666.58844.peg.330, 6666666.58844.peg.2971, 6666666.58844.peg.348, 6666666.58844.peg.626, 6666666.58844.peg.331, 6666666.58844.peg.2930, 6666666.58844.peg.51, 6666666.58844.peg.2928, 6666666.58844.peg.4082, 6666666.58844.peg.143, 6666666.58844.peg.1863, 6666666.58844.peg.2659, 6666666.58844.peg.3946, 6666666.58844.peg.627, 6666666.58844.peg.3793, 6666666.58844.peg.403, 6666666.58844.peg.456, 6666666.58844.peg.457, 6666666.58844.peg.452, 6666666.58844.peg.442, 6666666.58844.peg.5779, 6666666.58844.peg.419, 6666666.58844.peg.454, 6666666.58844.peg.444, 6666666.58844.peg.443, 6666666.58844.peg.5634, 6666666.58844.peg.4841, 6666666.58844.peg.4856, 6666666.58844.peg.2670, 6666666.58844.peg.1535, 6666666.58844.peg.3552, 6666666.58844.peg.4842, 6666666.58844.peg.4734, 6666666.58844.peg.436, 6666666.58844.peg.448, 6666666.58844.peg.5028, 6666666.58844.peg.4041, 6666666.58844.peg.4599, 6666666.58844.peg.466, 6666666.58844.peg.4843, 6666666.58844.peg.642, 6666666.58844.peg.5355, 6666666.58844.peg.4947, 6666666.58844.peg.389, 6666666.58844.peg.459, 6666666.58844.peg.4080, 6666666.58844.peg.3464, 6666666.58844.peg.4692, 6666666.58844.peg.2508, 6666666.58844.peg.473, 6666666.58844.peg.445, 6666666.58844.peg.5795, 6666666.58844.peg.474, 6666666.58844.peg.429, 6666666.58844.peg.4072, 6666666.58844.peg.4854, 6666666.58844.peg.4853, 6666666.58844.peg.4141, 6666666.58844.peg.342, 6666666.58844.peg.671, 6666666.58844.peg.465, 6666666.58844.peg.441, 6666666.58844.peg.5781, 6666666.58844.peg.449, 6666666.58844.peg.450, 6666666.58844.peg.4111, 6666666.58844.peg.2504, 6666666.58844.peg.435, 6666666.58844.peg.364, 6666666.58844.peg.446, 6666666.58844.peg.451, 6666666.58844.peg.455, 6666666.58844.peg.643, 6666666.58844.peg.458, 6666666.58844.peg.4693, 6666666.58844.peg.4678, 6666666.58844.peg.417, 6666666.58844.peg.4747, 6666666.58844.peg.641, 6666666.58844.peg.428, 6666666.58844.peg.453, 6666666.58844.peg.4022, 6666666.58844.peg.440, 6666666.58844.peg.447, 6666666.58844.peg.4612, 6666666.58844.peg.4944, 6666666.58844.peg.5776, 6666666.58844.peg.430, 6666666.58844.peg.2499, 6666666.58844.peg.5667, 6666666.58844.peg.439, 6666666.58844.peg.4054, 6666666.58844.peg.464, 6666666.58844.peg.424, 6666666.58844.peg.4632, 6666666.58844.peg.4557, 6666666.58844.peg.4058, 6666666.58844.peg.468, 6666666.58844.peg.4732, 6666666.58844.peg.1892, 6666666.58844.peg.4583, 6666666.58844.peg.5794, 6666666.58844.peg.5772, 6666666.58844.peg.467, 6666666.58844.peg.4055, 6666666.58844.peg.5773, 6666666.58844.peg.433, 6666666.58844.peg.4063, 6666666.58844.peg.432, 6666666.58844.peg.4030